Transport, extracellular in Bacillus subtilis subsp. subtilis str. 168
Subsystem of eh1_transposed_filled_constrained (YahyaFarooqi/AntiGEM), a genome-scale metabolic model of Bacillus subtilis subsp. subtilis str. 168. It holds 8 reactions and 3 genes.
The model file names no subsystems; reactions are grouped by the subsystem or pathway that their identifiers have in BiGG, VMH, KEGG or MetaCyc, so a group may be only a fragment of its pathway.

reaction | equation | compartment | EC | gene rule | PMID
ACt2r: Acetate reversible transport via proton symport | Acetate [extracellular space] + H+ [extracellular space] ⇌ Acetate [cytosol] + H+ [cytosol] | several | - | - | -
CO2t: CO2 transporter via diffusion | CO2 [extracellular space] ⇌ CO2 [cytosol] | several | - | - | -
GLYt2r: Glycine reversible transport via proton symport | Glycine [extracellular space] + H+ [extracellular space] ⇌ Glycine [cytosol] + H+ [cytosol] | several | - | - | -
H2Ot: H2O transport via diffusion | H2O [extracellular space] ⇌ H2O [cytosol] | several | - | - | -
GLCt2: D-glucose transport in via proton symport | D-Glucose [extracellular space] + H+ [extracellular space] → D-Glucose [cytosol] + H+ [cytosol] | several | - | glcP [BSU10520] | -
O2t: O2 transport  diffusion | O2 [extracellular space] ⇌ O2 [cytosol] | several | - | - | -
NH4t: Ammonia reversible transport | Ammonium [extracellular space] ⇌ Ammonium [cytosol] | several | - | amtB [BSU36510] | -
PIt2r: Phosphate reversible transport via symport | H+ [extracellular space] + Phosphate [extracellular space] ⇌ H+ [cytosol] + Phosphate [cytosol] | several | - | pitB [BSU12840] | -

Genes: glcP, amtB, pitB